One subsystem of 16bestgem Thalassiosira pseudonana, a genome-scale metabolic model of Thalassiosira pseudonana: 11 reactions and 72 genes.

1. transketolase
   D-sedoheptulose 7-phosphate + D-glyceraldehyde 3-phosphate <=> D-ribose 5-phosphate + D-xylulose 5-phosphate  (cytosol)
   Genes: (THAPSDRAFT_26678) or (THAPS_270312) or (THAPSDRAFT_21175) or (THAPSDRAFT_41005 and THAPSDRAFT_16169 and THAPSDRAFT_32983 and THAPSDRAFT_16241)

2. ribose-5-phosphate isomerase
   D-ribose 5-phosphate <=> D-ribulose 5-phosphate  (cytosol)
   Genes: (THAPSDRAFT_26046) or (THAPSDRAFT_32252 and THAPSDRAFT_270308) or (THAPSDRAFT_2946)

3. ribulose-phosphate 3-epimerase, phosphoribulose epimerase, erythrose-4-phosphate isomerase, phosphoketopentose 3-epimerase, xylulose phosphate 3-epimerase, phosphoketopentose epimerase, ribulose 5-phosphate 3-epimerase, D-ribulose phosphate-3-epimerase, D-ribulose 5-phosphate epimerase, D-ribulose-5-P 3-epimerase, D-xylulose-5-phosphate 3-epimerase, pentose-5-phosphate 3-epimerase
   D-ribulose 5-phosphate <=> D-xylulose 5-phosphate  (cytosol)
   Genes: (THAPSDRAFT_270306 and THAPS_6803) or (THAPSDRAFT_269446)

4. enolase
   2-phospho-D-glycerate <=> phosphoenolpyruvate + H2O  (cytosol)
   Genes: (THAPSDRAFT_40391) or (THAPSDRAFT_40771) or (THAPSDRAFT_40391 and THAPSDRAFT_40771) or (THAPS_35684)

5. pyruvate kinase
   H+ + phosphoenolpyruvate + ADP => pyruvate + ATP  (cytosol)
   Genes: (THAPSDRAFT_4875) or (THAPSDRAFT_24770) or (THAPSDRAFT_31810) or (THAPSDRAFT_22345 and THAPSDRAFT_40393) or (THAPSDRAFT_31810 and THAPSDRAFT_264583) or (THAPSDRAFT_264583) or (THAPSDRAFT_11739) or (THAPSDRAFT_22345) or (THAPSDRAFT_40393)

6. phosphoglycerate mutase
   2-phospho-D-glycerate <=> 3-phospho-D-glycerate  (cytosol)
   Genes: (THAPSDRAFT_263397) or (THAPSDRAFT_17651) or (THAPSDRAFT_9258 and THAPSDRAFT_9261) or (THAPSDRAFT_27850) or (THAPSDRAFT_28350) or (THAPSDRAFT_263035) or (THAPSDRAFT_264296) or (THAPSDRAFT_2595) or (THAPSDRAFT_11225) or (THAPSDRAFT_263035 and THAPSDRAFT_17651) or (THAPSDRAFT_263425) or (THAPSDRAFT_2376) or (THAPSDRAFT_1302) or (THAPSDRAFT_5573)

7. phosphoglycerate kinase
   3-phospho-D-glycerate + ATP <=> 3-phospho-D-glyceroyl phosphate + ADP  (cytosol)
   Genes: (THAPS_270304 and THAPSDRAFT_42577) or (THAPSDRAFT_262229) or (THAPSDRAFT_33718) or (THAPSDRAFT_36964) or (THAPSDRAFT_39901) or (THAPSDRAFT_25116) or (THAPSDRAFT_35810 and THAPSDRAFT_bd1689 and THAPSDRAFT_264341) or (THAPSDRAFT_263036) or (THAPSDRAFT_269057)

8. glyceraldehyde-3-phosphate dehydrogenase precursor
   D-glyceraldehyde 3-phosphate + phosphate + NAD+ <=> H+ + 3-phospho-D-glyceroyl phosphate + NADH  (cytosol)
   Genes: (THAPSDRAFT_28239) or (THAPSDRAFT_34018) or (THAPSDRAFT_35816) or (THAPSDRAFT_31383) or (THAPSDRAFT_28241) or (THAPSDRAFT_28334) or (THAPS_30380) or (THAPS_7229) or (THAPS_7229 and THAPSDRAFT_40958) or (THAPSDRAFT_28241 and THAPSDRAFT_28239)

9. glucokinase
   D-glucopyranose + ATP => D-glucopyranose 6-phosphate + ADP + H+  (cytosol)
   Genes: (THAPSDRAFT_268372) or (THAPSDRAFT_261320) or (THAPSDRAFT_263566) or (THAPSDRAFT_263374)

10. glucose-6-phosphate isomerase
   α-D-glucose 6-phosphate <=> β-D-fructofuranose 6-phosphate  (cytosol)
   Genes: (THAPSDRAFT_270301 and THAPSDRAFT_38266) or (THAPSDRAFT_39973 and THAPSDRAFT_270302) or (THAPSDRAFT_39973 and THAPSDRAFT_270301 and THAPSDRAFT_270302 and THAPSDRAFT_38266) or (THAPSDRAFT_270302) or (THAPSDRAFT_38266) or (THAPSDRAFT_39973) or (THAPS_263111) or (THAPSDRAFT_270301)

11. transaldolase
   D-glyceraldehyde 3-phosphate + D-sedoheptulose 7-phosphate <=> D-erythrose 4-phosphate + β-D-fructofuranose 6-phosphate  (cytosol)
   Genes: (THAPSDRAFT_270309 and THAPSDRAFT_11661) or (THAPSDRAFT_27187) or (THAPSDRAFT_270309 and THAPSDRAFT_11661 and THAPSDRAFT_27187) or (THAPSDRAFT_4331)

Genes: THAPSDRAFT_26678, THAPS_270312, THAPSDRAFT_21175, THAPSDRAFT_41005, THAPSDRAFT_16169, THAPSDRAFT_32983, THAPSDRAFT_16241, THAPSDRAFT_40391, THAPSDRAFT_40771, THAPS_35684, THAPSDRAFT_263397, THAPSDRAFT_17651, THAPSDRAFT_9258, THAPSDRAFT_9261, THAPSDRAFT_27850, THAPSDRAFT_28350, THAPSDRAFT_263035, THAPSDRAFT_264296, THAPSDRAFT_2595, THAPSDRAFT_11225, THAPSDRAFT_263425, THAPSDRAFT_2376, THAPSDRAFT_1302, THAPSDRAFT_5573, THAPSDRAFT_28239, THAPSDRAFT_34018, THAPSDRAFT_35816, THAPSDRAFT_31383, THAPSDRAFT_28241, THAPSDRAFT_28334, THAPS_30380, THAPS_7229, THAPSDRAFT_40958, THAPSDRAFT_268372, THAPSDRAFT_261320, THAPSDRAFT_263566, THAPSDRAFT_263374, THAPSDRAFT_4875, THAPSDRAFT_24770, THAPSDRAFT_31810, THAPSDRAFT_22345, THAPSDRAFT_40393, THAPSDRAFT_264583, THAPSDRAFT_11739, THAPSDRAFT_270301, THAPSDRAFT_38266, THAPSDRAFT_39973, THAPSDRAFT_270302, THAPS_263111, THAPS_270304, THAPSDRAFT_42577, THAPSDRAFT_262229, THAPSDRAFT_33718, THAPSDRAFT_36964, THAPSDRAFT_39901, THAPSDRAFT_25116, THAPSDRAFT_35810, THAPSDRAFT_bd1689, THAPSDRAFT_264341, THAPSDRAFT_263036, THAPSDRAFT_269057, THAPSDRAFT_26046, THAPSDRAFT_32252, THAPSDRAFT_270308, THAPSDRAFT_2946, THAPSDRAFT_270306, THAPS_6803, THAPSDRAFT_269446, THAPSDRAFT_270309, THAPSDRAFT_11661, THAPSDRAFT_27187, THAPSDRAFT_4331

Subsystem: Bifidobacterium shunt